A KEGG organism pathway
Organism: Haemophilus influenzae 86-028NP (nontypeable) (Prokaryotes > Bacteria > other Gammaproteobacteria > Haemophilus)
The steps and any description are KEGG's general ones. This genome's genes are matched to them by orthology.

Genes
- recJ (NTHI1385): single-stranded-DNA-specific exonuclease RecJ [K07462; EC 3.1.-.-]
- ssb2 (NTHI0109): Single-strand binding protein [K03111]
- ssb (NTHI0356): Single-strand binding protein [K03111]
- ssb3 (NTHI1490): Single-strand binding protein [K03111]
- recF (NTHI1165): DNA replication and repair protein RecF [K03629]
- recO (NTHI0450): DNA repair protein RecO [K03584]
- recR (NTHI0570): recombination protein RecR [K06187]
- recA (NTHI0729): RecA [K03553]
- polA (NTHI1024): DNA polymerase I [K02335; EC 2.7.7.7]
- ruvA (NTHI0431): holliday junction DNA helicase RuvA [K03550]
- ruvB (NTHI0430): holliday junction DNA helicase RuvB [K03551; EC 5.6.2.4]
- ruvC (NTHI0432): crossover junction endodeoxyribonuclease RuvC [K01159; EC 3.1.21.10]
- NTHI0190: predicted transcriptional regulator containing an HTH domain [K03655; EC 5.6.2.4]
- recG (NTHI2051): ATP-dependent DNA helicase [K03655; EC 5.6.2.4]
- recB (NTHI1644): exodeoxyribonuclease V beta chain [K03582; EC 3.1.11.5]
- recC (NTHI1113): exodeoxyribonuclease V gamma chain [K03583; EC 3.1.11.5]
- recD (NTHI1646): exodeoxyribonuclease V alpha chain [K03581; EC 3.1.11.5]
- dnaE (NTHI0897): DNA polymerase III alpha subunit [K02337; EC 2.7.7.7]
- dnaN (NTHI1166): DNA polymerase III, beta chain [K02338; EC 2.7.7.7]
- dnaX (NTHI1939): DNA polymerase III subunit gamma/tau [K02343; EC 2.7.7.7]
- holA (NTHI1092): DNA polymerase III, delta subunit [K02340; EC 2.7.7.7]
- holB (NTHI0582): DNA polymerase III, delta' subunit [K02341; EC 2.7.7.7]
- dnaQ (NTHI0223): DNA polymerase III, epsilon chain [K02342; EC 2.7.7.7]
- holC (NTHI1753): DNA polymerase III, chi subunit [K02339; EC 2.7.7.7]
- holD (NTHI0015): DNA polymerase III, psi subunit [K02344; EC 2.7.7.7]
- priA (NTHI0458): primosomal protein N' [K04066; EC 5.6.2.4]
- priB (NTHI0672): primosomal replication protein N [K02686]
- NTHI0444: predicted primosomal replication protein N [K04067]

Name of this pathway: Homologous recombination - Haemophilus influenzae 86-028NP (nontypeable)
KEGG pathway hit03440
Class: Genetic Information Processing > Replication and repair

Homologous recombination (HR) is essential for the accurate repair of DNA double-strand breaks (DSBs), potentially lethal lesions. HR takes place in the late S-G2 phase of the cell cycle and involves the generation of a single-stranded region of DNA, followed by strand invasion, formation of a Holliday junction, DNA synthesis using the intact strand as a template, branch migration and resolution. It is investigated that RecA/Rad51 family proteins play a central role. The breast cancer susceptibility protein Brca2 and the RecQ helicase BLM (Bloom syndrome mutated) are tumor suppressors that maintain genome integrity, at least in part, through HR.
